Model Exported from COBRA Toolbox (emilpaulitz/PCM): Riboflavin metabolism
Organism: an organism or community that the file does not name
16 reactions and 5 genes.

1. FADH2:NADP+ oxidoreductase (reversible) (R09520_REV), EC 1.5.1.30, 1.5.1.45
   NADP+ + FADH2 + 0.447296 prot_standard → NADPH + FAD; Flavin adenine dinucleotide + H+, proton  (chloroplast)
   Rhea 30151, 30152; KEGG R09520; MetaNetX MNXR192652
   Note: Added for modeling purpose. Some way of activating FAD must be present

2. FAD nucleotidohydrolase; 3.6.1.18 (R00160)
   H2O, water + FAD; Flavin adenine dinucleotide + 3.06845e-06 prot_G00583 → Adenosine 5-monophosphate + FMN; Riboflavin-5-phosphate + 2 H+, proton  (chloroplast)
   Genes: ATws_4_2G40640
   KEGG R00160; MetaNetX MNXR198816

3. FAD synthase; 2.7.7.2 (R00161)
   Adenosine 5-triphosphate + FMN; Riboflavin-5-phosphate + H+, proton + 0.447296 prot_standard → Diphosphate, Pyrophosphate + FAD; Flavin adenine dinucleotide  (chloroplast)
   KEGG R00161; MetaNetX MNXR198814

4. FADH2:NADP+ oxidoreductase (R09520), EC 1.5.1.30, 1.5.1.45
   NADPH + FAD; Flavin adenine dinucleotide + H+, proton + 0.447296 prot_standard → NADP+ + FADH2  (chloroplast)
   Rhea 30151, 30152; KEGG R09520; MetaNetX MNXR192652
   Note: Added for modeling purpose. Some way of activating FAD must be present

5. GTP 7,8-8,9-dihydrolase (diphosphate-forming) (reversible) (R00425_REV), EC 3.5.4.25
   2 Orthophosphate + Formate + H+, proton + 2,5-Diamino-6-(5-phospho-D-ribosylamino)pyrimidin-4(3H)-one + 0.0316596 prot_G01225 → 4 H2O, water + Guanosine triphosphate  (chloroplast)
   Genes: ATws_4_5G62640
   Rhea 23704, 23705; KEGG R00425; MetaNetX MNXR198475

6. GTP 7,8-8,9-dihydrolase (diphosphate-forming) (R00425), EC 3.5.4.25
   4 H2O, water + Guanosine triphosphate + 0.0316596 prot_G01225 → 2 Orthophosphate + Formate + H+, proton + 2,5-Diamino-6-(5-phospho-D-ribosylamino)pyrimidin-4(3H)-one  (chloroplast)
   Genes: ATws_4_5G62640
   Rhea 23704, 23705; KEGG R00425; MetaNetX MNXR198475

7. riboflavin kinase; 2.7.1.26 (R00549)
   Adenosine 5-triphosphate + H+, proton + Riboflavin + 0.447296 prot_standard → Adenosine 5-diphosphate + FMN; Riboflavin-5-phosphate  (chloroplast)
   KEGG R00549; MetaNetX MNXR198808

8. aminodioxyphosphoribosylaminopyrimidine reductase; 1.1.1.193 (R03458)
   NADPH + H+, proton + 5-Amino-6-(5'-phosphoribosylamino)uracil + 1.67493 prot_G01055 → NADP+ + 5-Amino-6-(5'-phospho-D-ribitylamino)uracil  (chloroplast)
   Genes: ATws_4_4G28120
   Rhea 17845, 17846; KEGG R03458; MetaNetX MNXR198874

9. 5-amino-6-(5-phospho-D-ribitylamino)uracil phosphohydrolase (R07280), EC 3.1.3.104
   H2O, water + 5-Amino-6-(5'-phospho-D-ribitylamino)uracil + 3.51756 prot_G00981 → Orthophosphate + 2 H+, proton + 5-Amino-6-(1-D-ribitylamino)uracil  (chloroplast)
   Genes: ATws_4_4G18990
   Rhea 25197, 25198; KEGG R07280; MetaNetX MNXR198898

10. diaminohydroxyphosphoribosylaminopyrimidine deaminase; 3.5.4.26 (R03459)
   H2O, water + H+, proton + 2,5-Diamino-6-(5-phospho-D-ribosylamino)pyrimidin-4(3H)-one + 2.45614 prot_G01055 → 5-Amino-6-(5'-phosphoribosylamino)uracil + Ammonia  (chloroplast)
   Genes: ATws_4_4G28120
   Rhea 21868, 21869; KEGG R03459; MetaNetX MNXR198551

11. lumazine synthase; 2.5.1.78 (reversible) (R04457_REV)
   2 H2O, water + Orthophosphate + 2 H+, proton + 6,7-Dimethyl-8-(D-ribityl)lumazine + 0.447296 prot_standard → 5-Amino-6-(1-D-ribitylamino)uracil + L-3,4-Dihydroxybutan-2-one 4-phosphate  (chloroplast)
   KEGG R04457; MetaNetX MNXR192629

12. lumazine synthase; 2.5.1.78 (R04457)
   5-Amino-6-(1-D-ribitylamino)uracil + L-3,4-Dihydroxybutan-2-one 4-phosphate + 0.447296 prot_standard → 2 H2O, water + Orthophosphate + 2 H+, proton + 6,7-Dimethyl-8-(D-ribityl)lumazine  (chloroplast)
   KEGG R04457; MetaNetX MNXR192629

13. 5-amino-6-(5-phospho-D-ribitylamino)uracil phosphohydrolase (reversible) (R07280_REV), EC 3.1.3.104
   Orthophosphate + 2 H+, proton + 5-Amino-6-(1-D-ribitylamino)uracil + 3.51756 prot_G00981 → H2O, water + 5-Amino-6-(5'-phospho-D-ribitylamino)uracil  (chloroplast)
   Genes: ATws_4_4G18990
   Rhea 25197, 25198; KEGG R07280; MetaNetX MNXR198898

14. D-ribulose 5-phosphate formate-lyase (L-3,4-dihydroxybutan-2-one 4-phosphate-forming) (R07281), EC 4.1.99.12
   H+, proton + Ribulose 5-phosphate + 1.95385 prot_G01225 → Formate + L-3,4-Dihydroxybutan-2-one 4-phosphate  (chloroplast)
   Genes: ATws_4_5G62640
   KEGG R07281; MetaNetX MNXR190886

15. riboflavin synthase; 2.5.1.9 (R00066)
   2 6,7-Dimethyl-8-(D-ribityl)lumazine + 249.794 prot_G00638 → Riboflavin + 5-Amino-6-(1-D-ribitylamino)uracil  (chloroplast)
   Genes: ATws_4_2G20500
   Rhea 20772, 20773; KEGG R00066; MetaNetX MNXR198700

16. riboflavin transporter (Tr_riboflav)
   Riboflavin [chloroplast] → Riboflavin [cytosol]
   Note: Riboflavin produced in chloroplasts and metabolized in plastid, cytosol, mitochondrion according to Sandoval et al 2008 ( 10.1074/jbc.M803416200 )